Mycobacterium_SEED_model (GalanVE/MeIA_2025_Bioinformatica): Glycerophospholipid metabolism
Organism: an organism or community that the file does not name
9 reactions and 14 genes.
The model file names no subsystems; reactions are grouped by the subsystem or pathway that their identifiers have in BiGG, VMH, KEGG or MetaCyc, so a group may be only a fragment of its pathway.

- H2O + Serine phosphoethanolamine ⇌ L-Serine + H+ + Phosphoethanolamine in the cytosol_0. Serine-phosphoethanolamine ethanolaminephosphohydrolase (EC 3.1.4.13), encoded by fig|6666666.1447716.peg.719.
- CTP + Phosphoethanolamine ⇌ PPi + CDPethanolamine in the cytosol_0. CTP:ethanolamine-phosphate cytidylyltransferase (EC 2.7.7.14), encoded by fig|6666666.1447716.peg.1641.
- H2O + Glycerophosphocholine → H+ + Glycerol-3-phosphate + Choline in the cytosol_0. sn-Glycero-3-phosphocholine glycerophosphohydrolase (EC 3.1.4.2, 3.1.4.46), encoded by fig|6666666.1447716.peg.583 or fig|6666666.1447716.peg.127.
- NADP + Glycerol-3-phosphate ⇌ NADPH + H+ + Glycerone-phosphate in the cytosol_0. sn-Glycerol-3-phosphate:NADP+ 2-oxidoreductase (EC 1.1.1.94), encoded by (fig|6666666.1447716.peg.3344 or fig|6666666.1447716.peg.3981) or (fig|6666666.1447716.peg.3344 or fig|6666666.1447716.peg.3981).
- NAD + Glycerol-3-phosphate ⇌ NADH + H+ + Glycerone-phosphate in the cytosol_0. sn-Glycerol-3-phosphate:NAD+ 2-oxidoreductase (EC 1.1.1.8, 1.1.1.94), encoded by (fig|6666666.1447716.peg.3344 or fig|6666666.1447716.peg.3981) or (fig|6666666.1447716.peg.3981 or fig|6666666.1447716.peg.3344).
- FAD + H+ + Glycerol-3-phosphate ⇌ Glycerone-phosphate + FADH2 in the cytosol_0. sn-Glycerol-3-phosphate:(acceptor) 2-oxidoreductase (EC 1.1.5.3, 1.1.99.5), encoded by fig|6666666.1447716.peg.3947 or fig|6666666.1447716.peg.3719.
- Sterol + Lecithin ⇌ 2-Lysolecithin + Steryl ester in the cytosol_0. Phosphatidylcholine:sterol O-acyltransferase (EC 2.3.1.43), encoded by fig|6666666.1447716.peg.2732.
- H2O + Glycerophosphoethanolamine → H+ + Glycerol-3-phosphate + Aminoethanol in the cytosol_0. sn-Glycero-3-phosphoethanolamine glycerophosphohydrolase (EC 3.1.4.2, 3.1.4.46), encoded by fig|6666666.1447716.peg.127 or fig|6666666.1447716.peg.583.
- Aminoethanol → NH3 + Acetaldehyde in the cytosol_0. ethanolamine ammonia lyase acetaldehyde forming (EC 4.3.1.7), encoded by (fig|6666666.1447716.peg.2836 or fig|6666666.1447716.peg.3892) or (fig|6666666.1447716.peg.2835 or fig|6666666.1447716.peg.3891) or fig|6666666.1447716.peg.698.